# De Novo Triacylglycerol Biosynthesis TG(i-22:0/a-17:0/i-13:0) (SMP0042033, PW042937)

Organism: Homo sapiens
Category: Metabolic

## Reactions and transport
1. NADH + Dihydroxyacetone phosphate + Hydrogen Ion => NAD + Glycerol 3-phosphate; enzyme: Glycerol-3-phosphate dehydrogenase [NAD(+)], cytoplasmic (GPD1)
2. Isodocosanoyl-CoA + Glycerol 3-phosphate => Coenzyme A + LPA(i-22:0/0:0); enzyme: Glycerol-3-phosphate acyltransferase 1, mitochondrial (GPAM)
3. Anteisoheptadecanoyl-CoA + LPA(i-22:0/0:0) => Coenzyme A + PA(i-22:0/a-17:0); enzyme: 1-acyl-sn-glycerol-3-phosphate acyltransferase alpha (AGPAT1)
4. Water + PA(i-22:0/a-17:0) => DG(i-22:0/a-17:0/0:0) + Phosphate; enzyme: Phosphatidate phosphatase LPIN1 (LPIN1)
5. DG(i-22:0/a-17:0/0:0) + Isotridecanoyl-CoA => Coenzyme A + TG(i-22:0/a-17:0/i-13:0); enzyme: Diacylglycerol O-acyltransferase 1 (DGAT1)

## Linked pathways
Glycolysis via Dihydroxyacetone phosphate

## Proteins
Glycerol-3-phosphate acyltransferase 1, mitochondrial (GPAM, Q9HCL2); Glycerol-3-phosphate dehydrogenase [NAD(+)], cytoplasmic (GPD1, P21695); 1-acyl-sn-glycerol-3-phosphate acyltransferase alpha (AGPAT1, Q99943); Diacylglycerol O-acyltransferase 1 (DGAT1, O75907); Phosphatidate phosphatase LPIN1 (LPIN1, Q14693)

## Metabolites
Anteisoheptadecanoyl-CoA; Coenzyme A; DG(i-22:0/a-17:0/0:0); Dihydroxyacetone phosphate; Glycerol 3-phosphate; Hydrogen Ion; Isodocosanoyl-CoA; Isotridecanoyl-CoA; LPA(i-22:0/0:0); NAD; NADH; PA(i-22:0/a-17:0); Phosphate; TG(i-22:0/a-17:0/i-13:0); Water

## Description
A triglyceride (TG, triacylglycerol, TAG, or triacylglyceride) is an ester derived from glycerol and three fatty acids. Triglycerides are the main constituents of body fat in humans and other animals, as well as vegetable fat. They are also present in the blood to enable the bidirectional transference of adipose fat and blood glucose from the liver, and are a major component of human skin oils. (Wikipedia) De novo biosynthesis of triglycerides is also known as the phosphatidic acid pathway, and it is mainly associated with the liver and adipose tissue. All membrane-localized enzymes are coloured dark green in the image. First, dihydroxyacetone phosphate (or glycerone phosphate) from glycolysis is used by the cytosolic enzyme glycerol-3-phosphate dehydrogenase [NAD(+)] to synthesize sn-glycerol 3-phosphate. Second, the mitochondrial outer membrane enzyme glycerol-3-phosphate acyltransferase esterifies an acyl-group to the sn-1 position of sn-glycerol 3-phosphate to form 1-acyl-sn-glycerol 3-phosphate (lysophosphatidic acid or LPA). The next three steps are localized to the endoplasmic reticulum membrane. The enzyme 1-acyl-sn-glycerol-3-phosphate acyltransferase converts LPA into phosphatidic acid (1,2-diacyl-sn-glycerol 3-phosphate) by esterifying an acyl-group to the sn-2 position of the glycerol backbone. Next, magnesium-dependent phosphatidate phosphatase catalyzes the conversion of phosphatidic acid into diacylglycerol. Last, the enzyme diacylglycerol O-acyltransferase synthesizes triacylglycerol from diacylglycerol and a fatty acyl-CoA.

## References
PMID 18238778, PMID 21873652, PMID 16214399, PMID 8944226, PMID 24549054, PMID 7772607, PMID 14702039, PMID 17974005